test (bgruening/galaxytools): genome-scale metabolic model of an organism or community that the file does not name
File test.xml in the GitHub repository bgruening/galaxytools.

The model has 289 reactions, 270 metabolites and 19 genes. Metabolites by compartment: cytosol 168, extracellular space 76, periplasm 26.
The model file names no subsystems; reactions are grouped by the subsystem or pathway that their identifiers have in BiGG, VMH, KEGG or MetaCyc, so a group may be only a fragment of its pathway.

Subsystems (reactions, genes):
- Reactions with no subsystem: 79, 0
- Transport: 34, 0
- Transport, Inner Membrane: 18, 7
- Transport, Outer Membrane Porin: 16, 0
- Cofactor and Prosthetic Group Biosynthesis: 13, 0
- Nucleotide Salvage Pathway: 9, 0
- Transport, extracellular: 8, 0
- Oxidative Phosphorylation: 8, 3
- ATP-driven transport: 7, 0
- Inorganic Ion Transport and Metabolism: 7, 1
- Alternate Carbon Metabolism: 6, 2
- Glycolysis / Gluconeogenesis: 6, 0
- Cell Envelope Biosynthesis: 5, 0
- Pentose phosphate pathway: 5, 1
- Citric Acid Cycle: 4, 3
- Sterol Biosynthesis: 4, 0
- Pyruvate metabolism: 3, 3
- Nucleotide Metabolism: 3, 0
- Methionine Metabolism: 3, 0
- Folate Metabolism: 3, 0
- Murein Recycling: 2, 0
- Amino Acid Metabolism: 2, 0
- Purine metabolism: 2, 0
- Aromatic Compound degradation: 2, 0
- Transport, Outer Membrane: 2, 0
- Iron uptake and metabolism: 2, 0
- Cofactor and Prosthetic Group Metabolism: 2, 0
- Glutamate metabolism: 2, 1
- 2PG transport: 1, 0
- Murein Biosynthesis: 1, 0
- Riboflavin metabolism: 1, 0
- Alanine and Aspartate Metabolism: 1, 0
- Starch and sucrose metabolism: 1, 0
- Exchange and demand reactions: 1, 0
- Purine and Pyrimidine Biosynthesis: 1, 0
- Glycine, serine and threonine metabolism: 1, 0
- Glycine and Serine Metabolism: 1, 0
- Photorespiration/Glyoxylate Degredation: 1, 0
- Butanoate metabolism: 1, 0
- Energy Metabolism: 1, 0
- Carbohydrates and related molecules: 1, 0
- Transport of unknown mechanism: 1, 0
- Terpenoid backbone biosynthesis: 1, 0
- Lipid Metabolism: 1, 0
- Other: 1, 0
- TCA cycle: 1, 0
- Glycolysis: 1, 0
- Anaplerotic Reactions: 1, 0
- Pyrimidine metabolism: 1, 0
- Redox Metabolism: 1, 0
- Glycerophospholipid metabolism: 1, 0
- MAL transport: 1, 0
- Phosphate and sulfur: 1, 0
- Folate biosynthesis: 1, 0
- Thiamine metabolism: 1, 0
- PEP-dependent transporter: 1, 0
- Aminosugar metabolism: 1, 0
- Amino sugar and nucleotide sugar metabolism: 1, 0
- Channel-type facilitator: 1, 0
- Biomass and maintenance functions: 1, 0

Biomass reaction Biomass reaction: 0.000223 10-Formyltetrahydrofolate + 0.513689 L-Alanine + 0.000223 S-Adenosyl-L-methionine + 0.295792 L-Arginine + 0.241055 L-Asparagine + 0.241055 L-Aspartate + 54.1248 ATP + 0.005205 Calcium + 0.005205 Chloride + 0.000576 Coenzyme A + 0.0001 Co2+ + 0.133508 CTP + 0.000709 Copper + 0.09158 L-Cysteine + 0.026166 DATP + 0.027017 DCTP + 0.027017 DGTP + 0.026166 DTTP + 0.000223 Flavin adenine dinucleotide oxidized + 0.006715 Fe2+ + 0.007808 Iron (Fe3+) + 0.26316 L-Glutamine + 0.26316 L-Glutamate + 0.612638 Glycine + 0.215096 GTP + 48.6015 H2O + 0.094738 L-Histidine + 0.290529 L-Isoleucine + 0.195193 Potassium + 0.450531 L-Leucine + 0.343161 L-Lysine + 0.153686 L-Methionine + 0.008675 Magnesium + 0.000223 5,10-Methylenetetrahydrofolate + 0.000691 Manganese + 0.0001 Menaquinol 8 + 0.001831 Nicotinamide adenine dinucleotide + 0.000447 Nicotinamide adenine dinucleotide phosphate + 0.185265 L-Phenylalanine + 0.221055 L-Proline + 0.000223 Pyridoxal 5'-phosphate + 0.000223 Riboflavin C17H20N4O6 + 0.215792 L-Serine + 0.004338 Sulfate + 0.000223 5,6,7,8-Tetrahydrofolate + 0.000223 Thiamine diphosphate + 0.253687 L-Threonine + 0.056843 L-Tryptophan + 0.137896 L-Tyrosine + 0.1 Undecaprenyl-diphospho-N-acetylmuramoyl-(N-acetylglucosamine)-L-ala-D-glu-meso-2,6-diaminopimeloyl-D-ala-D-ala + 0.144104 UTP + 0.423162 L-Valine + 0.000341 Zinc => 53.95 ADP + 53.95 H+ + 53.9457 Phosphate + 0.773903 Diphosphate